One subsystem of Generic genome-scale metabolic model of Homo sapiens (QuantitativeBiology/ai-hackathon-humangem), a genome-scale metabolic model of Homo sapiens: 37 reactions and 25 genes.

- LacCer pool + UDP-N-acetyl-D-galactosamine -> GA2 + H+ + UDP in the cytosol. beta-1,4-N-acetyl-galactosaminyltransferase (LacCer pool) (EC 2.4.1.92), encoded by B4GALNT1.
- GA2 + UDP-galactose -> GA1 + H+ + UDP in the cytosol. beta-1,3-galactosyltransferase (GA2) (EC 2.4.1.62), encoded by B3GALT4.
- CMP-N-acetylneuraminate + GA1 -> CMP + GM1b + H+ in the cytosol. beta-galactoside alpha-2,3-sialyltransferase (CMP-N-acetylneuraminate) (EC 2.4.3.4), encoded by ST3GAL1 or ST3GAL4 or ST3GAL2.
- CMP-N-acetylneuraminate + GM1b -> CMP + GD1c + H+ in the cytosol. ST8 alpha-N-acetyl-neuraminide alpha-2,8-sialyltransferase (CMP-N-acetylneuraminate) (EC 2.4.99.-), encoded by ST8SIA5.
- CMP-N-acetylneuraminate + GM1b -> CMP + GD1a + H+ in the cytosol. ST6 N-acetylgalactosaminide alpha-2,6-sialyltransferase (CMP-N-acetylneuraminate) (EC 2.4.99.-, 2.4.3.7), encoded by ST6GALNAC5 or ST6GALNAC4 or ST6GALNAC6 or ST6GALNAC3.
- GD1a + H2O -> GM1 + N-acetylneuraminate in the cytosol. exo-alpha-sialidase (GD1a) (EC 3.2.1.18), encoded by NEU2 or NEU3 or NEU4 or NEU1.
- GM1 + H2O -> galactose + GM2 in the cytosol. beta-galactosidase (GM1) (EC 3.2.1.23), encoded by LCT and GLB1L and GLB1 and TMPPE.
- GM2 + H2O -> GM3 + N-acetylgalactosamine in the cytosol. beta-N-acetylhexosaminidase (GM2) (EC 3.2.1.52), encoded by HEXB or HEXD or HEXA.
- GM3 + H2O -> LacCer pool + N-acetylneuraminate in the cytosol. exo-alpha-sialidase (GM3) (EC 3.2.1.18), encoded by NEU2 or NEU3 or NEU4 or NEU1.
- CMP-N-acetylneuraminate + LacCer pool -> CMP + GM3 + H+ in the cytosol. ST3 beta-galactoside alpha-2,3-sialyltransferase (CMP-N-acetylneuraminate) (EC 2.4.3.9), encoded by ST3GAL5.
- GM3 + UDP-N-acetyl-D-galactosamine -> GM2 + H+ + UDP in the cytosol. beta-1,4-N-acetyl-galactosaminyltransferase (GM3) (EC 2.4.1.92), encoded by B4GALNT1.
- GM2 + UDP-galactose -> GM1 + H+ + UDP in the cytosol. beta-1,3-galactosyltransferase (GM2) (EC 2.4.1.62), encoded by B3GALT4.
- CMP-N-acetylneuraminate + GM1 -> CMP + GD1a + H+ in the cytosol. beta-galactoside alpha-2,3-sialyltransferase (CMP-N-acetylneuraminate) (EC 2.4.3.4), encoded by ST3GAL1 or ST3GAL4 or ST3GAL2.
- CMP-N-acetylneuraminate + GD1a -> CMP + GT1a + H+ in the cytosol. ST8 alpha-N-acetyl-neuraminide alpha-2,8-sialyltransferase (CMP-N-acetylneuraminate) (EC 2.4.99.-), encoded by ST8SIA5.
- CMP-N-acetylneuraminate + GT1a -> CMP + GQ1b + H+ in the cytosol. ST8 alpha-N-acetyl-neuraminide alpha-2,8-sialyltransferase (CMP-N-acetylneuraminate) (EC 2.4.3.8), encoded by ST8SIA1.
- GQ1b + H2O -> GT1b + N-acetylneuraminate in the cytosol. exo-alpha-sialidase (GQ1b) (EC 3.2.1.18), encoded by NEU2 or NEU3 or NEU4 or NEU1.
- GT1b + H2O -> GD1b + N-acetylneuraminate in the cytosol. exo-alpha-sialidase (GT1b) (EC 3.2.1.18), encoded by NEU2 or NEU3 or NEU4 or NEU1.
- CMP-N-acetylneuraminate + GD1b -> CMP + GT1b + H+ in the cytosol. beta-galactoside alpha-2,3-sialyltransferase (CMP-N-acetylneuraminate) (EC 2.4.3.4), encoded by ST3GAL1 or ST3GAL4 or ST3GAL2.
- CMP-N-acetylneuraminate + GT1b -> CMP + GQ1b + H+ in the cytosol. ST8 alpha-N-acetyl-neuraminide alpha-2,8-sialyltransferase (CMP-N-acetylneuraminate) (EC 2.4.99.-), encoded by ST8SIA5.
- CMP-N-acetylneuraminate + GT1b -> CMP + GQ1balpha + H+ in the cytosol. ST6 N-acetylgalactosaminide alpha-2,6-sialyltransferase (CMP-N-acetylneuraminate) (EC 2.4.99.-), encoded by ST6GALNAC6.
- CMP-N-acetylneuraminate + GD1a -> CMP + GT1aalpha + H+ in the cytosol. ST6 N-acetylgalactosaminide alpha-2,6-sialyltransferase (CMP-N-acetylneuraminate) (EC 2.4.99.-), encoded by ST6GALNAC6.
- CMP-N-acetylneuraminate + GD1a -> CMP + GT1b + H+ in the cytosol. ST8 alpha-N-acetyl-neuraminide alpha-2,8-sialyltransferase (CMP-N-acetylneuraminate) (EC 2.4.3.8), encoded by ST8SIA1.
- CMP-N-acetylneuraminate + GM1 -> CMP + GD1b + H+ in the cytosol. ST8 alpha-N-acetyl-neuraminide alpha-2,8-sialyltransferase (CMP-N-acetylneuraminate) (EC 2.4.3.8), encoded by ST8SIA1.
- GM2 + H2O -> GA2 + N-acetylneuraminate in the cytosol. exo-alpha-sialidase (GM2) (EC 3.2.1.18), encoded by NEU2 or NEU3 or NEU4 or NEU1.
- GA2 + H2O -> LacCer pool + N-acetylgalactosamine in the cytosol. beta-N-acetylhexosaminidase (GA2) (EC 3.2.1.52), encoded by HEXB or HEXD or HEXA.
- LacCer pool + PAPS <-> lactosylceramide sulfate + PAP in the cytosol. galactose-3-O-sulfotransferase (LacCer pool) (EC 2.8.2.11), encoded by GAL3ST1. PMID 1330860, 1330860, 1330860, 1330860.
- CMP-N-acetylneuraminate + GA2 -> CMP + GM2 + H+ in the cytosol. lactosylceramide alpha-2,3-sialyltransferase (CMP-N-acetylneuraminate) (EC 2.4.3.9), encoded by ST6GALNAC2 or ST3GAL5.
- CMP-N-acetylneuraminate + GM2 -> CMP + GD2 + H+ in the cytosol. ST8 alpha-N-acetyl-neuraminide alpha-2,8-sialyltransferase (CMP-N-acetylneuraminate) (EC 2.4.3.8), encoded by ST8SIA1.
- GD2 + UDP-galactose -> GD1b + H+ + UDP in the cytosol. beta-1,3-galactosyltransferase (GD2) (EC 2.4.1.62), encoded by B3GALT4.
- CMP-N-acetylneuraminate + GM3 -> CMP + GD3 + H+ in the cytosol. ST8 alpha-N-acetyl-neuraminide alpha-2,8-sialyltransferase (CMP-N-acetylneuraminate) (EC 2.4.3.8), encoded by ST8SIA1.
- GD3 + UDP-N-acetyl-D-galactosamine -> GD2 + H+ + UDP in the cytosol. beta-1,4-N-acetyl-galactosaminyltransferase (GD3) (EC 2.4.1.92), encoded by B4GALNT1.
- CMP-N-acetylneuraminate + GD3 -> CMP + GT3 + H+ in the cytosol. alpha-N-acetylneuraminate alpha-2,8-sialyltransferase (CMP-N-acetylneuraminate) (EC 2.4.3.8, 2.4.99.-), encoded by ST8SIA5 or ST8SIA1.
- GT3 + UDP-N-acetyl-D-galactosamine -> GT2 + H+ + UDP in the cytosol. beta-1,4-N-acetyl-galactosaminyltransferase (GT3) (EC 2.4.1.92), encoded by B4GALNT1.
- GT2 + UDP-galactose -> GT1c + H+ + UDP in the cytosol. beta-1,3-galactosyltransferase (GT2) (EC 2.4.1.62), encoded by B3GALT4.
- CMP-N-acetylneuraminate + GT1c -> CMP + GQ1c + H+ in the cytosol. ST6 N-acetylgalactosaminide alpha-2,6-sialyltransferase (CMP-N-acetylneuraminate) (EC 2.4.3.3), encoded by ST6GALNAC2.
- GA1 + H2O -> GA2 + galactose in the cytosol. beta-galactosidase (GA1) (EC 3.2.1.23), encoded by LCT and GLB1L and GLB1 and TMPPE.
- CMP-N-acetylneuraminate + GA1 -> CMP + GM1 + H+ in the cytosol. ST3 beta-galactoside alpha-2,3-sialyltransferase (CMP-N-acetylneuraminate) (EC 2.4.3.9), encoded by ST3GAL5.

Subsystem: Glycosphingolipid biosynthesis-ganglio series